# Metabolic pathways - Pezoporus occidentalis (night parrot) (part 7 of 7)
KEGG pathway pocc01100
Organism: Pezoporus occidentalis (night parrot) (Eukaryotes > Animals > Birds > Psittaciformes)
Genes are placed on KEGG's reference pathway by orthology. The organism may not use every step.
Only part of this genome's gene assignments is listed here.

## Further reactions
- Bilirubin <=> Biliverdin. Bilirubin + NAD+ <=> Biliverdin + NADH + H+ (R02391, EC 1.3.1.24). Catalysed by biliverdin reductase: BLVRA (134167103).
- Bilirubin <=> Biliverdin. Bilirubin + NADP+ <=> Biliverdin + NADPH + H+ (R02393, EC 1.3.1.24). Catalysed by biliverdin reductase: BLVRA.
- Deoxycytidine <=> Deoxyuridine. Deoxycytidine + H2O <=> Deoxyuridine + Ammonia (R02485, EC 3.5.4.5). Catalysed by cytidine deaminase: CDA.
- Deoxyuridine <=> dUMP. ATP + Deoxyuridine <=> ADP + dUMP (R02099, EC 2.7.1.21). Catalysed by thymidine kinase: TK2, TK1.
- Deoxyuridine <=> dUMP. dUMP + H2O <=> Deoxyuridine + Orthophosphate (R02102, EC 3.1.3.5, 3.1.3.89). Catalysed by 5'-nucleotidase: 134155051, NT5C2, NT5C1B, 134158957, NT5M, NT5C1A, NT5C; 5'-deoxynucleotidase: HDDC2.
- Deoxyuridine <=> Uracil. Deoxyuridine + Orthophosphate <=> Uracil + 2-Deoxy-D-ribose 1-phosphate (R02484, EC 2.4.2.3). Catalysed by uridine phosphorylase: UPP1, UPP2.
- (R)-Lactaldehyde <=> Methylglyoxal. (R)-Lactaldehyde + NAD+ <=> Methylglyoxal + NADH + H+ (R02527, EC 1.1.1.79). Catalysed by glyoxylate/hydroxypyruvate reductase: 134168488.
- (R)-S-Lactoylglutathione <=> Methylglyoxal. (R)-S-Lactoylglutathione <=> Glutathione + Methylglyoxal (R02530, EC 4.4.1.5). Catalysed by lactoylglutathione lyase: GLO1 (134169260).
- Prostaglandin F2alpha <=> Prostaglandin E2. Prostaglandin F2alpha + NADP+ <=> Prostaglandin E2 + NADPH + H+ (R02581, EC 1.1.1.184, 1.1.1.189). Catalysed by carbonyl reductase 1: 134165469.
- N-Trimethyl-2-aminoethylphosphonate <=> CMP-N-trimethyl-2-aminoethylphosphonate. CTP + N-Trimethyl-2-aminoethylphosphonate <=> Diphosphate + CMP-N-trimethyl-2-aminoethylphosphonate (R02590, EC 2.7.7.15). Catalysed by choline-phosphate cytidylyltransferase: PCYT1B, PCYT1A.
- CMP-N-trimethyl-2-aminoethylphosphonate <=> Diacylglyceryl-N-trimethyl-2-aminoethylphosphonate. CMP-N-trimethyl-2-aminoethylphosphonate + 1,2-Diacyl-sn-glycerol <=> CMP + Diacylglyceryl-N-trimethyl-2-aminoethylphosphonate (R04922, EC 2.7.8.2). Catalysed by choline/ethanolamine phosphotransferase: CEPT1.
- beta-D-Fructose 2,6-bisphosphate <=> beta-D-Fructose 6-phosphate. beta-D-Fructose 2,6-bisphosphate + H2O <=> beta-D-Fructose 6-phosphate + Orthophosphate (R02731, EC 3.1.3.46). Catalysed by 6-phosphofructo-2-kinase / fructose-2,6-biphosphatase 3: PFKFB3 (134166790); fructose-2,6-bisphosphatase: TIGAR (134162069).
- 2-Deoxy-D-ribose 5-phosphate <=> Deoxyribose. 2-Deoxy-D-ribose 5-phosphate + ADP <=> Deoxyribose + ATP (R02750, EC 2.7.1.15). Catalysed by ribokinase: RBKS.
- P1,P4-Bis(5'-xanthosyl) tetraphosphate <=> XTP. P1,P4-Bis(5'-xanthosyl) tetraphosphate + H2O <=> XTP + Xanthosine 5'-phosphate (R02805, EC 3.6.1.17). Catalysed by bis(5'-nucleosidyl)-tetraphosphatase: NUDT2.
- Pantetheine <=> Pantetheine 4'-phosphate. ATP + Pantetheine <=> ADP + Pantetheine 4'-phosphate (R02971, EC 2.7.1.33). Catalysed by type II pantothenate kinase: PANK1, PANK3, PANK2.
- Leukotriene B4 <=> Leukotriene A4. Leukotriene A4 + H2O <=> Leukotriene B4 (R03057, EC 3.3.2.6). Catalysed by leukotriene-A4 hydrolase: LTA4H (134159876).
- Leukotriene A4 <=> 5(S)-HPETE. 5(S)-HPETE <=> Leukotriene A4 + H2O (R03058, EC 1.13.11.34). Catalysed by arachidonate 5-lipoxygenase: ALOX5 (134157659).
- 5(S)-HPETE <=> Arachidonate. Arachidonate + Oxygen <=> 5(S)-HPETE (R01595, EC 1.13.11.34). Catalysed by arachidonate 5-lipoxygenase: ALOX5.
- 3-Mercaptolactate <=> Mercaptopyruvate. 3-Mercaptolactate + NAD+ <=> Mercaptopyruvate + NADH + H+ (R03104, EC 1.1.1.27). Catalysed by L-lactate dehydrogenase: 134168444, LDHB.
- 4-Trimethylammoniobutanal <=> 4-Trimethylammoniobutanoate. 4-Trimethylammoniobutanal + NAD+ + H2O <=> 4-Trimethylammoniobutanoate + NADH + H+ (R03283, EC 1.2.1.3, 1.2.1.47). Catalysed by aldehyde dehydrogenase family 9 member A1: ALDH9A1.
- Pseudouridine <=> Pseudouridine 5'-phosphate. ATP + Pseudouridine <=> ADP + Pseudouridine 5'-phosphate (R03315, EC 2.7.1.83). Catalysed by pseudouridylate synthase / pseudouridine kinase: 134162535.
- D-myo-Inositol 1,3-bisphosphate <=> Inositol 1-phosphate. D-myo-Inositol 1,3-bisphosphate + H2O <=> Inositol 1-phosphate + Orthophosphate (R03330, EC 3.1.3.64). Catalysed by myotubularin: MTM1.
- Protein lysine <=> Procollagen 5-hydroxy-L-lysine. Protein lysine + 2-Oxoglutarate + Oxygen <=> Procollagen 5-hydroxy-L-lysine + Succinate + CO2 (R03376, EC 1.14.11.4). Catalysed by procollagen-lysine,2-oxoglutarate 5-dioxygenase 2: PLOD2 (134155823).
- Procollagen 5-hydroxy-L-lysine <=> 5-(D-Galactosyloxy)-L-lysine-procollagen. UDP-alpha-D-galactose + Procollagen 5-hydroxy-L-lysine <=> UDP + 5-(D-Galactosyloxy)-L-lysine-procollagen (R03380, EC 2.4.1.50). Catalysed by collagen beta-1,O-galactosyltransferase: COLGALT2 (134157388).
- 1-(1-Alkenyl)-sn-glycero-3-phosphoethanolamine <=> sn-Glycero-3-phosphoethanolamine. 1-(1-Alkenyl)-sn-glycero-3-phosphoethanolamine + H2O <=> Aldehyde + sn-Glycero-3-phosphoethanolamine (R03415, EC 3.3.2.2). Catalysed by alkenylglycerophosphocholine hydrolase: TMEM86A (134168435).
- 1D-myo-Inositol 3,4,5,6-tetrakisphosphate <=> 1D-myo-Inositol 1,3,4,5,6-pentakisphosphate. ATP + 1D-myo-Inositol 3,4,5,6-tetrakisphosphate <=> ADP + 1D-myo-Inositol 1,3,4,5,6-pentakisphosphate (R03479, EC 2.7.1.134). Catalysed by inositol-1,3,4-trisphosphate 5/6-kinase / inositol-tetrakisphosphate 1-kinase: ITPK1.
- Phylloquinone <=> Vitamin K1 epoxide. Phylloquinone + Oxidized dithiothreitol + H2O <=> Vitamin K1 epoxide + Dithiothreitol (R03511, EC 1.17.4.4). Catalysed by vitamin-K-epoxide reductase (warfarin-sensitive): VKORC1L1 (134162823).
- 2-Hydroxyglutarate <=> 2-Oxoglutarate. 2-Hydroxyglutarate + FAD <=> 2-Oxoglutarate + FADH2 (R03534, EC 1.1.99.2). Catalysed by 2-hydroxyglutarate dehydrogenase: L2HGDH (134172479).
- Carbamate <=> Carbamoyl phosphate. ATP + Carbamate <=> ADP + Carbamoyl phosphate (R01395, EC 6.3.5.5). Catalysed by carbamoyl-phosphate synthase / aspartate carbamoyltransferase / dihydroorotase: CAD.
- L-Selenocysteine <=> L-Alanine + Hydrogen selenide. L-Selenocysteine + Reduced acceptor <=> Hydrogen selenide + L-Alanine + Acceptor (R03599, EC 4.4.1.16). Catalysed by selenocysteine lyase: SCLY (134157545).
- Hydrogen selenide <=> Selenophosphoric acid. ATP + Hydrogen selenide + H2O <=> AMP + Selenophosphoric acid + Orthophosphate (R03595, EC 2.7.9.3). Catalysed by selenide, water dikinase: SEPHS1 (134170516).
- Selenophosphoric acid <=> L-Selenocysteinyl-tRNA(Sec). O-Phosphoseryl-tRNA(Sec) + Selenophosphoric acid + H2O <=> L-Selenocysteinyl-tRNA(Sec) + 2 Orthophosphate (R08224, EC 2.9.1.2). Catalysed by O-phospho-L-seryl-tRNASec:L-selenocysteinyl-tRNA synthase: SEPSECS (134172913).
- Linoleate <=> Phosphatidylcholine. Phosphatidylcholine + H2O <=> 1-Acyl-sn-glycero-3-phosphocholine + Linoleate (R07064, EC 3.1.1.4). Catalysed by secretory phospholipase A2: PLA2G12B, PLA2G10, 134165772, PLA2G1B, PLA2G12A; phospholipase B1, membrane-associated: PLB1.
- Glutaminyl-tRNA <=> L-Glutamine. ATP + L-Glutamine + tRNA(Gln) <=> AMP + Diphosphate + Glutaminyl-tRNA (R03652, EC 6.1.1.18). Catalysed by glutaminyl-tRNA synthetase: QARS1 (134170369).
- L-Dopachrome <=> 5,6-Dihydroxyindole-2-carboxylate (R03673, EC 5.3.3.12). Catalysed by dopachrome tautomerase: DCT (134166698).
- 5,6-Dihydroxyindole-2-carboxylate <=> 5,6-Indolequinone-2-carboxylic acid. 2 5,6-Dihydroxyindole-2-carboxylate + Oxygen <=> 2 5,6-Indolequinone-2-carboxylic acid + 2 H2O (R08965, EC 1.14.18.-). Catalysed by tyrosinase-related protein 1: TYRP1 (134158764).
- Linoleoyl-CoA <=> gamma-Linolenoyl-CoA. Linoleoyl-CoA + 2 Ferrocytochrome b5 + Oxygen + 2 H+ <=> gamma-Linolenoyl-CoA + 2 Ferricytochrome b5 + 2 H2O (R03814, EC 1.14.19.3). Catalysed by acyl-CoA 6-desaturase (Delta-6 desaturase): 134165312.
- Tryparedoxin <=> Tryparedoxin disulfide. 2'-Deoxyribonucleoside diphosphate + Tryparedoxin disulfide + H2O <=> Ribonucleoside diphosphate + Tryparedoxin (R08363, EC 1.17.4.1). Catalysed by ribonucleoside-diphosphate reductase subunit M1: RRM1; ribonucleoside-diphosphate reductase subunit M2: RRM2B, RRM2.
- Protein lysine <=> Protein N6-methyl-L-lysine. Protein lysine + S-Adenosyl-L-methionine <=> Protein N6-methyl-L-lysine + S-Adenosyl-L-homocysteine (R03875, EC 2.1.1.354, 2.1.1.355, 2.1.1.356, 2.1.1.357, 2.1.1.360, 2.1.1.361, 2.1.1.364, 2.1.1.367). Catalysed by [histone H3]-lysine9 N-methyltransferase (ecotropic virus integration site 1 protein): MECOM (134155705); [histone H3]-lysine4 N-trimethyltransferase MLL1: KMT2A (134158532); [histone H3]-lysine4 N-trimethyltransferase MLL5: KMT2E (134173836); [histone H3]-lysine4 N-trimethyltransferase SETD1: SETD1B (134161185); [histone H3]-lysine36 N-dimethyltransferase NSD2: NSD2 (134174068); [histone H3]-lysine79 N-trimethyltransferase: DOT1L (134169160); [histone H3]-lysine27 N-trimethyltransferase EZH2: EZH2 (134167086); [histone H3]-lysine4 N-methyltransferase: SETD7 (134173344); [histone H3]-lysine9 N-trimethyltransferase PRDM2: PRDM2 (134165752); [histone H3]-lysine36 N-dimethyltransferase SETMAR: 134169638; [histone H3]-lysine36 N-dimethyltransferase NSD1: NSD1 (134158024); [histone H3]-lysine27 N-trimethyltransferase EZH1: EZH1 (134168244); [histone H4]-lysine20 N-methyltransferase PRDM6: PRDM6 (134156436); [histone H3]-lysine9 N-methyltransferase: PRDM16 (134161571).
- Protein N6-methyl-L-lysine <=> Protein N6,N6-dimethyl-L-lysine. S-Adenosyl-L-methionine + Protein N6-methyl-L-lysine <=> S-Adenosyl-L-homocysteine + Protein N6,N6-dimethyl-L-lysine (R04866, EC 2.1.1.354, 2.1.1.355, 2.1.1.356, 2.1.1.357, 2.1.1.360). Catalysed by [histone H3]-lysine4 N-trimethyltransferase MLL1: KMT2A; [histone H3]-lysine4 N-trimethyltransferase MLL5: KMT2E; [histone H3]-lysine4 N-trimethyltransferase SETD1: SETD1B; [histone H3]-lysine36 N-dimethyltransferase NSD2: NSD2; [histone H3]-lysine79 N-trimethyltransferase: DOT1L; [histone H3]-lysine27 N-trimethyltransferase EZH2: EZH2; [histone H3]-lysine9 N-trimethyltransferase PRDM2: PRDM2; [histone H3]-lysine36 N-dimethyltransferase SETMAR: 134169638; [histone H3]-lysine36 N-dimethyltransferase NSD1: NSD1; [histone H3]-lysine27 N-trimethyltransferase EZH1: EZH1.
- Protein N6,N6-dimethyl-L-lysine <=> Protein N6,N6,N6-trimethyl-L-lysine. S-Adenosyl-L-methionine + Protein N6,N6-dimethyl-L-lysine <=> S-Adenosyl-L-homocysteine + Protein N6,N6,N6-trimethyl-L-lysine (R04867, EC 2.1.1.354, 2.1.1.355, 2.1.1.356, 2.1.1.360). Catalysed by [histone H3]-lysine4 N-trimethyltransferase MLL1: KMT2A; [histone H3]-lysine4 N-trimethyltransferase MLL5: KMT2E; [histone H3]-lysine4 N-trimethyltransferase SETD1: SETD1B; [histone H3]-lysine36 N-dimethyltransferase NSD2: NSD2; [histone H3]-lysine79 N-trimethyltransferase: DOT1L; [histone H3]-lysine27 N-trimethyltransferase EZH2: EZH2; [histone H3]-lysine9 N-trimethyltransferase PRDM2: PRDM2; [histone H3]-lysine36 N-dimethyltransferase NSD1: NSD1; [histone H3]-lysine27 N-trimethyltransferase EZH1: EZH1.
- Glutaminyl-tRNA <=> L-Glutamyl-tRNA(Gln). Glutaminyl-tRNA + L-Glutamate + Orthophosphate + ADP <=> L-Glutamyl-tRNA(Gln) + L-Glutamine + ATP + H2O (R03905, EC 6.3.5.7). Catalysed by aspartyl-tRNA(Asn)/glutamyl-tRNA(Gln) amidotransferase subunit B: GATB (134173483).
- Chondroitin <=> Dermatan (R04104, EC 5.1.3.19). Catalysed by chondroitin-glucuronate 5-epimerase: DSE (134170749), DSEL (134171089).
- 3-Hydroxyisovaleryl-CoA <=> 3-Methylcrotonyl-CoA. 3-Hydroxyisovaleryl-CoA <=> 3-Methylcrotonyl-CoA + H2O (R04137, EC 4.2.1.17). Catalysed by enoyl-CoA hydratase: ECHS1; enoyl-CoA hydratase / 3-hydroxyacyl-CoA dehydrogenase / 3,2-trans-enoyl-CoA isomerase: EHHADH; enoyl-CoA hydratase / long-chain 3-hydroxyacyl-CoA dehydrogenase: HADHA.
- 2-Acyl-1-alkyl-sn-glycero-3-phosphate <=> 1-Alkyl-2-acylglycerol. 2-Acyl-1-alkyl-sn-glycero-3-phosphate + H2O <=> 1-Alkyl-2-acylglycerol + Orthophosphate (R04162, EC 3.1.3.4). Catalysed by phospholipid phosphatase: PLPP1, PLPP3, PLPP2.
- alpha-D-Galactosyl-(1->4)-beta-D-galactosyl-(1->4)-beta-D-glucosyl-(1<->1)-ceramide <=> Lactosylceramide. alpha-D-Galactosyl-(1->4)-beta-D-galactosyl-(1->4)-beta-D-glucosyl-(1<->1)-ceramide + H2O <=> D-Galactose + Lactosylceramide (R03618, EC 3.2.1.22). Catalysed by alpha-galactosidase: GLA.
- (2S,3S)-3-Hydroxy-2-methylbutanoyl-CoA <=> 2-Methylacetoacetyl-CoA. (2S,3S)-3-Hydroxy-2-methylbutanoyl-CoA + NAD+ <=> 2-Methylacetoacetyl-CoA + NADH + H+ (R04203, EC 1.1.1.35). Catalysed by 3-hydroxyacyl-CoA dehydrogenase: HADH; enoyl-CoA hydratase / 3-hydroxyacyl-CoA dehydrogenase / 3,2-trans-enoyl-CoA isomerase: EHHADH.
- (2S,3S)-3-Hydroxy-2-methylbutanoyl-CoA <=> 2-Methylbut-2-enoyl-CoA. (2S,3S)-3-Hydroxy-2-methylbutanoyl-CoA <=> 2-Methylbut-2-enoyl-CoA + H2O (R04204, EC 4.2.1.17). Catalysed by enoyl-CoA hydratase: ECHS1; enoyl-CoA hydratase / 3-hydroxyacyl-CoA dehydrogenase / 3,2-trans-enoyl-CoA isomerase: EHHADH; enoyl-CoA hydratase / long-chain 3-hydroxyacyl-CoA dehydrogenase: HADHA.
- 2-Methylbut-2-enoyl-CoA <=> (S)-2-Methylbutanoyl-CoA. (S)-2-Methylbutanoyl-CoA + Acceptor <=> 2-Methylbut-2-enoyl-CoA + Reduced acceptor (R03172, EC 1.3.8.5, 1.3.8.7). Catalysed by acyl-CoA dehydrogenase: ACADM; short-chain 2-methylacyl-CoA dehydrogenase: ACADSB.
- 2-Aminoethylphosphonate <=> CMP-2-aminoethylphosphonate. CTP + 2-Aminoethylphosphonate <=> Diphosphate + CMP-2-aminoethylphosphonate (R04247, EC 2.7.7.14). Catalysed by ethanolamine-phosphate cytidylyltransferase: PCYT2.
- CMP-2-aminoethylphosphonate <=> Diacylglyceryl-2-aminoethylphosphonate. CMP-2-aminoethylphosphonate + 1,2-Diacyl-sn-glycerol <=> CMP + Diacylglyceryl-2-aminoethylphosphonate (R04920, EC 2.7.8.1). Catalysed by choline/ethanolamine phosphotransferase: CEPT1.
- O-1-Alk-1-enyl-2-acyl-sn-glycero-3-phosphoethanolamine <=> 1-Alkyl-2-acylglycerophosphoethanolamine. 1-Alkyl-2-acylglycerophosphoethanolamine + 2 Ferrocytochrome b5 + Oxygen + 2 H+ <=> O-1-Alk-1-enyl-2-acyl-sn-glycero-3-phosphoethanolamine + 2 Ferricytochrome b5 + 2 H2O (R04571, EC 1.14.19.77). Catalysed by plasmanylethanolamine desaturase: PEDS1 (134161248).
- O-1-Alk-1-enyl-2-acyl-sn-glycero-3-phosphoethanolamine <=> 1-Alkenyl-2-acylglycerol. O-1-Alk-1-enyl-2-acyl-sn-glycero-3-phosphoethanolamine + CMP <=> 1-Alkenyl-2-acylglycerol + CDP-ethanolamine (R07384, EC 2.7.8.1). Catalysed by choline/ethanolamine phosphotransferase: CEPT1.
- O-1-Alk-1-enyl-2-acyl-sn-glycero-3-phosphoethanolamine <=> 2-Acyl-1-(1-alkenyl)-sn-glycero-3-phosphate. O-1-Alk-1-enyl-2-acyl-sn-glycero-3-phosphoethanolamine + H2O <=> 2-Acyl-1-(1-alkenyl)-sn-glycero-3-phosphate + Ethanolamine (R07385, EC 3.1.4.4). Catalysed by phospholipase D1/2: PLD1; phospholipase D3/4: PLD4.
- Phosphatidylinositol-3,4,5-trisphosphate <=> 1-Phosphatidyl-D-myo-inositol 4,5-bisphosphate. Phosphatidylinositol-3,4,5-trisphosphate + H2O <=> 1-Phosphatidyl-D-myo-inositol 4,5-bisphosphate + Orthophosphate (R04513, EC 3.1.3.67). Catalysed by phosphatidylinositol-3,4,5-trisphosphate 3-phosphatase and dual-specificity protein phosphatase PTEN: PTEN.
- Phosphatidylinositol-3,4,5-trisphosphate <=> 1-Phosphatidyl-D-myo-inositol 4,5-bisphosphate. ATP + 1-Phosphatidyl-D-myo-inositol 4,5-bisphosphate <=> ADP + Phosphatidylinositol-3,4,5-trisphosphate (R04545, EC 2.7.1.153). Catalysed by phosphatidylinositol-4,5-bisphosphate 3-kinase catalytic subunit alpha/beta/delta: PIK3CA (134155599), PIK3CD (134156362), PIK3CB (134160838); phosphatidylinositol-4,5-bisphosphate 3-kinase catalytic subunit gamma: PIK3CG (134173845).
- D-Galactosyl-N-acetyl-D-galactosaminyl-(N-acetylneuraminyl)-D-galactosyl-D-glucosylceramide <=> N-Acetyl-D-galactosaminyl-(N-acetylneuraminyl)-D-galactosyl-D-glucosylceramide. D-Galactosyl-N-acetyl-D-galactosaminyl-(N-acetylneuraminyl)-D-galactosyl-D-glucosylceramide + H2O <=> N-Acetyl-D-galactosaminyl-(N-acetylneuraminyl)-D-galactosyl-D-glucosylceramide + D-Galactose (R04633, EC 3.2.1.23). Catalysed by beta-galactosidase: GLB1.
- GM3 <=> Lactosylceramide. Lactosylceramide + N-Acetylneuraminate <=> GM3 + H2O (R03491, EC 3.2.1.18). Catalysed by sialidase-2/3/4: NEU2, NEU4.
- 5-Hydroxyindoleacetaldehyde <=> 5-Hydroxyindoleacetate. 5-Hydroxyindoleacetaldehyde + NAD+ + H2O <=> 5-Hydroxyindoleacetate + H+ + NADH (R04903, EC 1.2.1.3). Catalysed by aldehyde dehydrogenase family 9 member A1: ALDH9A1.
- 5-Hydroxyindoleacetaldehyde <=> 5-Hydroxyindoleacetate. 5-Hydroxyindoleacetaldehyde + Oxygen + H2O <=> 5-Hydroxyindoleacetate + Hydrogen peroxide (R04904, EC 1.2.3.1). Catalysed by aldehyde oxidase: AOX1, 134164203.
- 5-Hydroxykynurenamine <=> 5-Hydroxykynurenine. 5-Hydroxykynurenamine + CO2 <=> 5-Hydroxykynurenine (R04909, EC 4.1.1.28). Catalysed by aromatic-L-amino-acid/L-tryptophan decarboxylase: DDC.
- Se-Methyl-L-selenocysteine <=> Methaneselenol. Se-Methyl-L-selenocysteine + H2O <=> Pyruvate + Ammonia + Methaneselenol (R09366, EC 4.4.1.13). Catalysed by kynurenine---oxoglutarate transaminase / cysteine-S-conjugate beta-lyase / glutamine---phenylpyruvate transaminase: KYAT3, KYAT1.
- L-Selenocystathionine <=> Selenohomocysteine. L-Selenocystathionine + H2O <=> Selenohomocysteine + Ammonia + Pyruvate (R04941, EC 4.4.1.13). Catalysed by kynurenine---oxoglutarate transaminase / cysteine-S-conjugate beta-lyase / glutamine---phenylpyruvate transaminase: KYAT3, KYAT1.
- D-Urobilinogen <=> Bilirubin beta-diglucuronide. Bilirubin beta-diglucuronide + 2 H2O + 3 Reduced acceptor <=> D-Urobilinogen + 2 D-Glucuronate + 3 Acceptor (R04979, EC 3.2.1.31). Catalysed by beta-glucuronidase: GUSB.
- GA1 <=> GA2. GA1 + H2O <=> GA2 + D-Galactose (R05112, EC 3.2.1.23). Catalysed by beta-galactosidase: GLB1.
- 1-Phosphatidyl-1D-myo-inositol 3,5-bisphosphate <=> 1-Phosphatidyl-1D-myo-inositol 3-phosphate. ATP + 1-Phosphatidyl-1D-myo-inositol 3-phosphate <=> ADP + 1-Phosphatidyl-1D-myo-inositol 3,5-bisphosphate (R05802, EC 2.7.1.150). Catalysed by 1-phosphatidylinositol-3-phosphate 5-kinase: PIKFYVE (134175115).
- GD1a <=> GM1b. CMP-N-acetylneuraminate + GM1b <=> CMP + GD1a (R05959, EC 2.4.3.7). Catalysed by N-acetylgalactosaminide alpha-2,6-sialyltransferase (sialyltransferase 7D): ST6GALNAC4; N-acetylgalactosaminide alpha-2,6-sialyltransferase (sialyltransferase 7E): ST6GALNAC5 (134162921).
- 20-HETE <=> Arachidonate. Arachidonate + [Reduced NADPH---hemoprotein reductase] + Oxygen <=> 20-HETE + [Oxidized NADPH---hemoprotein reductase] + H2O (R07041, EC 1.14.14.80). Catalysed by long-chain fatty acid omega-monooxygenase: 134173010.
- 11H-14,15-EETA <=> 15(S)-HPETE. 15(S)-HPETE <=> 11H-14,15-EETA (R07043, EC 1.14.14.1). Catalysed by cytochrome P450 family 2 subfamily J: 134165799.
- 15(S)-HPETE <=> 15H-11,12-EETA (R07042, EC 1.14.14.1). Catalysed by cytochrome P450 family 2 subfamily J: 134165799.
- 15H-11,12-EETA <=> 11,12,15-THETA. 15H-11,12-EETA + H2O <=> 11,12,15-THETA (R07044, EC 1.14.14.1). Catalysed by cytochrome P450 family 2 subfamily J: 134165799.
- 11H-14,15-EETA <=> 11,14,15-THETA. 11H-14,15-EETA + H2O <=> 11,14,15-THETA (R07045, EC 1.14.14.1). Catalysed by cytochrome P450 family 2 subfamily J: 134165799.
- 19(S)-HETE <=> Arachidonate. Arachidonate + [Reduced NADPH---hemoprotein reductase] + Oxygen <=> 19(S)-HETE + [Oxidized NADPH---hemoprotein reductase] + H2O (R07046, EC 1.14.14.1, 1.14.14.80). Catalysed by cytochrome P450 family 2 subfamily J: 134165799; long-chain fatty acid omega-monooxygenase: 134173010.
- 9(10)-EpOME <=> Linoleate. Linoleate + Oxygen + NADPH + H+ <=> 9(10)-EpOME + NADP+ + H2O (R07055, EC 1.14.14.1). Catalysed by cytochrome P450 family 2 subfamily J: 134165799; cytochrome P450 family 3 subfamily A: 134161046.
- 12(13)-EpOME <=> Linoleate. Linoleate + Oxygen + NADPH + H+ <=> 12(13)-EpOME + NADP+ + H2O (R07056, EC 1.14.14.1). Catalysed by cytochrome P450 family 2 subfamily J: 134165799; cytochrome P450 family 3 subfamily A: 134161046.
- 1-(1-Alkenyl)-sn-glycero-3-phosphoethanolamine <=> O-1-Alk-1-enyl-2-acyl-sn-glycero-3-phosphoethanolamine. O-1-Alk-1-enyl-2-acyl-sn-glycero-3-phosphoethanolamine + H2O <=> 1-(1-Alkenyl)-sn-glycero-3-phosphoethanolamine + Carboxylate (R07379, EC 3.1.1.4). Catalysed by secretory phospholipase A2: PLA2G12B, PLA2G10, 134165772, PLA2G1B, PLA2G12A; phospholipase B1, membrane-associated: PLB1.
- 1-(1-Alkenyl)-sn-glycero-3-phosphoethanolamine <=> 1-(1-Alkenyl)-sn-glycerol. 1-(1-Alkenyl)-sn-glycero-3-phosphoethanolamine + H2O <=> 1-(1-Alkenyl)-sn-glycerol + Ethanolamine phosphate (R07380, EC 3.1.4.-). Catalysed by ectonucleotide pyrophosphatase/phosphodiesterase family member 6: ENPP6 (134168386).
- 1-(1-Alkenyl)-sn-glycero-3-phosphoethanolamine <=> 1-(1-Alkenyl)-sn-glycero-3-phosphate. 1-(1-Alkenyl)-sn-glycero-3-phosphoethanolamine + H2O <=> 1-(1-Alkenyl)-sn-glycero-3-phosphate + Ethanolamine (R07388, EC 3.1.4.39). Catalysed by ectonucleotide pyrophosphatase/phosphodiesterase family member 2: ENPP2 (134167927); lysophospholipase D: GDPD1 (134162856).
- 9-cis-Retinal <=> 9-cis-Retinoic acid. 9-cis-Retinal + Oxygen + H2O <=> 9-cis-Retinoic acid + Hydrogen peroxide (R08384, EC 1.2.3.1). Catalysed by aldehyde oxidase: AOX1, 134164203.
- 9-cis-Retinal <=> 9-cis-Retinoic acid. 9-cis-Retinal + NAD+ + H2O <=> 9-cis-Retinoic acid + NADH + H+ (R08385, EC 1.2.1.36). Catalysed by retinal dehydrogenase: ALDH1A2, ALDH1A1, ALDH1A3.
- N-Acetyl-D-galactosamine <=> N-Acetyl-alpha-D-galactosamine 1-phosphate. N-Acetyl-D-galactosamine + ATP <=> N-Acetyl-alpha-D-galactosamine 1-phosphate + ADP (R08967, EC 2.7.1.157). Catalysed by N-acetylgalactosamine kinase: GALK2 (134168943).
- Links Long-chain acyl-CoA and CoA. Long-chain acyl-CoA + H2O <=> Long-chain fatty acid + CoA (R09450, EC 3.1.2.2). Catalysed by acyl-coenzyme A thioesterase 1/2/4: 134172551; acyl-coenzyme A thioesterase 7: ACOT7; acyl-coenzyme A thioesterase MBLAC2: MBLAC2 (134156833).
- Phosphatidylinositol-3,4,5-trisphosphate <=> 1-Phosphatidyl-1D-myo-inositol 3,4-bisphosphate. Phosphatidylinositol-3,4,5-trisphosphate + H2O <=> 1-Phosphatidyl-1D-myo-inositol 3,4-bisphosphate + Orthophosphate (R09827, EC 3.1.3.36, 3.1.3.86). Catalysed by inositol polyphosphate 5-phosphatase INPP5B/F: INPP5B, OCRL; phosphatidylinositol-3,4,5-trisphosphate 5-phosphatase 2: 134174731; inositol polyphosphate 5-phosphatase INPP5E: INPP5E; synaptojanin: SYNJ1, SYNJ2.
- Leukotriene C4 <=> Leukotriene D4. Leukotriene C4 + H2O <=> Leukotriene D4 + L-Glutamate (R09875, EC 3.4.19.14). Catalysed by gamma-glutamyltranspeptidase / glutathione hydrolase / leukotriene-C4 hydrolase: GGT1, GGT5.
- 2,3-Epoxymenaquinone <=> Menaquinone. 2,3-Epoxymenaquinone + Dithiothreitol <=> Menaquinone + Oxidized dithiothreitol + H2O (R09992, EC 1.17.4.4). Catalysed by vitamin-K-epoxide reductase (warfarin-sensitive): VKORC1L1.
- N-Acetylaspartylglutamylglutamate <=> N-Acetylaspartylglutamate. N-Acetylaspartylglutamylglutamate + H2O <=> N-Acetylaspartylglutamate + L-Glutamate (R10688, EC 3.4.17.21). Catalysed by glutamate carboxypeptidase II (folate hydrolase 1): 134174374.
- N-Acetylaspartylglutamate <=> N-Acetyl-L-aspartate. N-Acetylaspartylglutamate + H2O <=> N-Acetyl-L-aspartate + L-Glutamate (R10687, EC 3.4.17.21). Catalysed by glutamate carboxypeptidase II (folate hydrolase 1): 134174374.
- Very-long-chain (3R)-3-hydroxyacyl-CoA <=> Very-long-chain trans-2,3-dehydroacyl-CoA. Very-long-chain (3R)-3-hydroxyacyl-CoA <=> Very-long-chain trans-2,3-dehydroacyl-CoA + H2O (R10827, EC 4.2.1.134). Catalysed by very-long-chain (3R)-3-hydroxyacyl-CoA dehydratase: HACD3 (134155021), HACD2 (134157766), HACD4 (134166426), HACD1 (134171460).
- 1-Phosphatidyl-1D-myo-inositol 3,5-bisphosphate <=> 1-Phosphatidyl-1D-myo-inositol 5-phosphate. 1-Phosphatidyl-1D-myo-inositol 3,5-bisphosphate + H2O <=> 1-Phosphatidyl-1D-myo-inositol 5-phosphate + Orthophosphate (R10928, EC 3.1.3.95). Catalysed by myotubularin: MTM1; myotubularin-related protein 1/2: MTMR1 (134160863), MTMR2 (134174404); myotubularin-related protein 3/4: MTMR3 (134168305), MTMR4 (134173447); myotubularin-related protein 14: MTMR14 (134171662).
- 1-Phosphatidyl-1D-myo-inositol 5-phosphate <=> 1-Phosphatidyl-D-myo-inositol 4,5-bisphosphate. ATP + 1-Phosphatidyl-1D-myo-inositol 5-phosphate <=> ADP + 1-Phosphatidyl-D-myo-inositol 4,5-bisphosphate (R05803, EC 2.7.1.149). Catalysed by 1-phosphatidylinositol-5-phosphate 4-kinase: PIP4K2B (134169322), PIP4K2A (134171438).
- (S)-2-Aminobutanoate <=> 2-Oxobutanoate. L-Alanine + 2-Oxobutanoate <=> Pyruvate + (S)-2-Aminobutanoate (R10992, EC 2.6.1.44). Catalysed by alanine-glyoxylate transaminase / (R)-3-amino-2-methylpropionate-pyruvate transaminase: AGXT2.
- (S)-2-Aminobutanoate <=> gamma-L-Glutamyl-L-2-aminobutyrate. ATP + L-Glutamate + (S)-2-Aminobutanoate <=> ADP + Orthophosphate + gamma-L-Glutamyl-L-2-aminobutyrate (R10993, EC 6.3.2.2). Catalysed by glutamate---cysteine ligase catalytic subunit: GCLC; glutamate---cysteine ligase regulatory subunit: GCLM.
- gamma-L-Glutamyl-L-2-aminobutyrate <=> Ophthalmate. ATP + gamma-L-Glutamyl-L-2-aminobutyrate + Glycine <=> ADP + Orthophosphate + Ophthalmate (R10994, EC 6.3.2.3). Catalysed by glutathione synthase: GSS.
- 1-Phosphatidyl-1D-myo-inositol 3,5-bisphosphate <=> 1-Phosphatidyl-1D-myo-inositol 3-phosphate. 1-Phosphatidyl-1D-myo-inositol 3,5-bisphosphate + H2O <=> 1-Phosphatidyl-1D-myo-inositol 3-phosphate + Orthophosphate (R12124, EC 3.1.3.-). Catalysed by phosphatidylinositol 3,5-bisphosphate 5-phosphatase: FIG4 (134170809).
- Dolichol <=> Dolichyl phosphate. CTP + Dolichol <=> CDP + Dolichyl phosphate (R01018, EC 2.7.1.108). Catalysed by dolichol kinase: DOLK (134175369).
- C22972 <=> C22966 + Hexadecanoic acid. C22972 + H2O <=> C22966 + Hexadecanoic acid (R12687, EC 3.-.-.-). Catalysed by GPI inositol-deacylase: PGAP1.
- (GlcN)1 (Man)3 (EtN)2 (P)2 (protein)1 (Ino-P)1 <=> (GalNAc)1 (GlcN)1 (Man)3 (EtN)2 (P)2 (protein)1 (Ino-P)1. UDP-N-acetyl-D-galactosamine + G13046 <=> UDP + G13350 (R13390). Catalysed by post-GPI attachment to proteins factor 4: PGAP4 (134167387).
- Acyl-[acyl-carrier protein] + Malonyl-[acyl-carrier protein] <=> 3-Oxoacyl-[acyl-carrier protein] + CO2 + Acyl-carrier protein (R02768, EC 2.3.1.179). Catalysed by 3-oxoacyl-[acyl-carrier-protein] synthase II: OXSM.

## Other genes on the map
- 134171842: ubiquinol-cytochrome c reductase core subunit 2 [K00415]
- 134165860: ubiquinol-cytochrome c reductase subunit 6 [K00416]
- 134173774: ubiquinol-cytochrome c reductase subunit 8 [K00418]
- 134168304: ubiquinol-cytochrome c reductase subunit 9 [K00419]
- SCD (134157651): stearoyl-CoA desaturase (Delta-9 desaturase) [K00507; EC 1.14.19.1]
- SCD5 (134171576): stearoyl-CoA desaturase (Delta-9 desaturase) [K00507; EC 1.14.19.1]
- ST6GAL2 (134157742): beta-galactoside alpha-2,6-sialyltransferase (sialyltransferase 2) [K00779; EC 2.4.3.1]
- ATP4B (134157698): H+/K+-exchanging ATPase subunit beta [K01543; EC 7.2.2.19]
- ATP12A (134158650): non-gastric H+/K+-exchanging ATPase [K01544; EC 7.2.2.19]
- GLCE (134155010): heparosan-N-sulfate-glucuronate 5-epimerase [K01793; EC 5.1.3.17]
- ATP5PB (134157028): F-type H+-transporting ATPase subunit b [K02127]
- ATP5MC3 (134162236): F-type H+-transporting ATPase subunit c [K02128]
- ATP5ME (134159124): F-type H+-transporting ATPase subunit e [K02129]
- ATP5F1A (134160103): F-type H+-transporting ATPase subunit alpha [K02132]
- ATP5F1B (134170887): F-type H+-transporting ATPase subunit beta [K02133; EC 7.1.2.2]
- ATP5F1D (134166940): F-type H+-transporting ATPase subunit delta [K02134]
- ATP5F1E (134156203): F-type H+-transporting ATPase subunit epsilon [K02135]
- ATP5F1C (134158908): F-type H+-transporting ATPase subunit gamma [K02136]
- ATP5PO (134165446): F-type H+-transporting ATPase subunit O [K02137]
- ATP5PD (134174660): F-type H+-transporting ATPase subunit d [K02138]
- ATP5MG (134158552): F-type H+-transporting ATPase subunit g [K02140]
- ATP6V1H (134171304): V-type H+-transporting ATPase subunit H [K02144]
- ATP6V0D1 (134164957): V-type H+-transporting ATPase subunit d [K02146]
- ATP6V0D2 (134175503): V-type H+-transporting ATPase subunit d [K02146]
- ATP6V1B2 (134164817): V-type H+-transporting ATPase subunit B [K02147]
- ATP6V1B1 (134171502): V-type H+-transporting ATPase subunit B [K02147]
- ATP6V1C1 (134167980): V-type H+-transporting ATPase subunit C [K02148]
- ATP6V1C2 (134171903): V-type H+-transporting ATPase subunit C [K02148]
- ATP6V1D (134163963): V-type H+-transporting ATPase subunit D [K02149]
- ATP6V1E1 (134162604): V-type H+-transporting ATPase subunit E [K02150]
- ATP6V1G3 (134160964): V-type H+-transporting ATPase subunit G [K02152]
- ATP6V1G1 (134174900): V-type H+-transporting ATPase subunit G [K02152]
- ATP6V0E1 (134158077): V-type H+-transporting ATPase subunit e [K02153]
- ATP6V0E2 (134159454): V-type H+-transporting ATPase subunit e [K02153]
- ATP6V0A4 (134162512): V-type H+-transporting ATPase subunit a [K02154]
- ATP6V0A2 (134166463): V-type H+-transporting ATPase subunit a [K02154]
- ATP6V0A1 (134168233): V-type H+-transporting ATPase subunit a [K02154]
- 134163625: cytochrome c oxidase assembly protein subunit 17 [K02260]
- 134163498: cytochrome c oxidase subunit 4 [K02263]
- 134171763: cytochrome c oxidase subunit 5b [K02265]
- 134170120: cytochrome c oxidase subunit 6a [K02266]
- 134171679: cytochrome c oxidase subunit 6b [K02267]
- 134168004: cytochrome c oxidase subunit 6c [K02268]
- 134174743: cytochrome c oxidase subunit 7b [K02271]
- 134156808: cytochrome c oxidase subunit 7c [K02272]
- 134161233: heparan sulfate N-deacetylase/N-sulfotransferase NDST3 [K02578; EC 3.5.1.-, 2.8.2.8]
- ATP6V0B (134162939): V-type H+-transporting ATPase 21kDa proteolipid subunit [K03661]
- NDUFS4 (134156359): NADH dehydrogenase (ubiquinone) Fe-S protein 4 [K03937]
- NDUFS5 (134169985): NADH dehydrogenase (ubiquinone) Fe-S protein 5 [K03938]
- NDUFS6 (134159741): NADH dehydrogenase (ubiquinone) Fe-S protein 6 [K03939]
- NDUFV3 (134155371): NADH dehydrogenase (ubiquinone) flavoprotein 3 [K03944]
- NDUFA2 (134156884): NADH dehydrogenase (ubiquinone) 1 alpha subcomplex subunit 2 [K03946]
- NDUFA5 (134159105): NADH dehydrogenase (ubiquinone) 1 alpha subcomplex subunit 5 [K03949]
- NDUFA8 (134175420): NADH dehydrogenase (ubiquinone) 1 alpha subcomplex subunit 8 [K03952]
- NDUFA9 (134162073): NADH dehydrogenase (ubiquinone) 1 alpha subcomplex subunit 9 [K03953]
- NDUFAB1 (134161686): NADH dehydrogenase (ubiquinone) 1 alpha/beta subcomplex 1, acyl-carrier protein [K03955]
- NDUFB2 (134162543): NADH dehydrogenase (ubiquinone) 1 beta subcomplex subunit 2 [K03958]
- NDUFB3 (134164204): NADH dehydrogenase (ubiquinone) 1 beta subcomplex subunit 3 [K03959]
- NDUFB5 (134155773): NADH dehydrogenase (ubiquinone) 1 beta subcomplex subunit 5 [K03961]
- NDUFB8 (134157576): NADH dehydrogenase (ubiquinone) 1 beta subcomplex subunit 8 [K03964]
- NDUFB10 (134161721): NADH dehydrogenase (ubiquinone) 1 beta subcomplex subunit 10 [K03966]
- PIGK (134162920): GPI-anchor transamidase subunit K [K05290]
- PIGS (134169392): GPI-anchor transamidase subunit S [K05291]
- PIGT (134175877): GPI-anchor transamidase subunit T [K05292]
- 134165600: cytochrome c [K08738]
- CHST8 (134156621): carbohydrate 4-sulfotransferase 8 [K09672; EC 2.8.2.-]
- B3GAT2 (134158357): galactosylgalactosylxylosylprotein 3-beta-glucuronosyltransferase 2 [K10157; EC 2.4.1.135]
- NDUFA12 (134159869): NADH dehydrogenase (ubiquinone) 1 alpha subcomplex subunit 12 [K11352]
- NDUFA13 (134171807): NADH dehydrogenase (ubiquinone) 1 alpha subcomplex subunit 13 [K11353]
- PFKFB2 (134156959): 6-phosphofructo-2-kinase / fructose-2,6-biphosphatase 2 [K19029; EC 2.7.1.105, 3.1.3.46]

## Modules complete in this genome
- Thyroid hormone biosynthesis, tyrosine => triiodothyronine/thyroxine (M00043)
- C10-C20 isoprenoid biosynthesis, non-plant eukaryotes (M00367)
- Adenine ribonucleotide biosynthesis, IMP => ADP,ATP (M00049)
- Inositol phosphate metabolism, PI=> PIP2 => Ins(1,4,5)P3 => Ins(1,3,4,5)P4 (M00130)
- Inositol phosphate metabolism, Ins(1,3,4)P3 => phytate (M00132)
- Polyamine biosynthesis, arginine => ornithine => putrescine (M00134)
- beta-Oxidation, acyl-CoA synthesis (M00086)
- Lactosylceramide biosynthesis (M00066)
- Glycosaminoglycan biosynthesis, chondroitin sulfate backbone (M00058)
- Glycosaminoglycan biosynthesis, heparan sulfate backbone (M00059)
- Melatonin biosynthesis, animals, tryptophan => serotonin => melatonin (M00037)
- Tryptophan metabolism, tryptophan => kynurenine => 2-aminomuconate (M00038)
- Catecholamine biosynthesis, tyrosine => dopamine => noradrenaline => adrenaline (M00042)
- Creatine pathway (M00047)
- Citrate cycle, first carbon oxidation, oxaloacetate => 2-oxoglutarate (M00010)
- Glycolysis, core module involving three-carbon compounds (M00002)
- Gluconeogenesis, oxaloacetate => fructose-6P (M00003)
- PRPP biosynthesis, ribose-5P => PRPP (M00005)
- Glutathione biosynthesis, glutamate => glutathione (M00118)
- Pentose phosphate pathway, non-oxidative phase, fructose-6P => ribose-5P (M00007)
- Sphingosine biosynthesis (M00099)
- Sphingosine degradation (M00100)
- UDP-Glc biosynthesis, Glc => UDP-Glc (M00549)
- Glycosphingolipid biosynthesis, lacto-series, LacCer => Lc4Cer (M00070)
- Glycosphingolipid biosynthesis, neolacto-series, LacCer => nLc4Cer (M00071)
- N-glycan biosynthesis, complex type (M00075)
- V-type ATPase, eukaryotes (M00160)
- Heparan sulfate degradation (M00078)
- Fatty acid biosynthesis, initiation (M00082)
- Fatty acid biosynthesis, elongation (M00083)
- Fatty acid elongation in mitochondria (M00085)
- beta-Oxidation (M00087)
- Phosphatidylcholine (PC) biosynthesis, choline => PC (M00090)
- Phosphatidylethanolamine (PE) biosynthesis, ethanolamine => PE (M00092)
- Heme biosynthesis, animals and fungi, glycine => heme (M00868)
- Arginine biosynthesis, ornithine => arginine (M00844)
- beta-Oxidation, peroxisome, tri/dihydroxycholestanoyl-CoA => choloyl/chenodeoxycholoyl-CoA (M00862)
- CMP-Neu5Ac/Neu5Gc biosynthesis, animals, UDP-GlcNAc => CMP-Neu5Ac => CMP-Neu5Gc (M00955)
- Betaine metabolism, animals, betaine => glycine (M00974)
- GDP-L-Fuc biosynthesis, GDP-Man => GDP-L-Fuc (M01016)
- GDP-Man biosynthesis, Man => GDP-Man (M01015)
- GDP-Man biosynthesis, Fru-6P => GDP-Man (M01000)
- C19-Steroid hormone biosynthesis, pregnenolone => testosterone => dihydrotestosterone (M00976)
